Cardiolipin Biosynthesis CL(16:0/18:1(8Z)/18:2(9Z,12Z)/16:0) (SMP0206163)

Organism: Homo sapiens
Category: Metabolite Pathway / Metabolic

Reactions among these elements
1. Dihydroxyacetone phosphate + NADH => Glycerol 3-phosphate + NAD; catalyst: Glycerol-3-phosphate dehydrogenase [NAD(+)], cytoplasmic (GPD1)

Proteins
Glycerol-3-phosphate dehydrogenase [NAD(+)], cytoplasmic (GPD1, P21695); 1-Acyl-sn-glycerol-3-phosphate acyltransferase epsilon (AGPAT5, Q9NUQ2); Phosphatidate cytidylyltransferase 2 (CDS2, O95674); CDP-diacylglycerol--glycerol-3-phosphate 3-phosphatidyltransferase, mitochondrial (PGS1, Q32NB8); Phosphatidylglycerophosphatase and protein-tyrosine phosphatase 1 (PTPMT1, Q8WUK0); Cardiolipin synthase (CRLS1, Q9UJA2); Glycerol-3-phosphate acyltransferase

Genes in the diagram
GPAM

Metabolites
CDP-DG(18:2(9Z,12Z)/16:0); Coenzyme A; Cytidine monophosphate; Cytidine triphosphate; Dihydroxyacetone phosphate; Glycerol 3-phosphate; Hydrogen Ion; LysoPA(16:0/0:0); NAD; NADH; PG(16:0/16:0); Phosphate; Pyrophosphate; Water

Summary
Cardiolipin (CL) is an important component of the inner mitochondrial membrane where it constitutes about 20% of the total lipid composition. It is essential for the optimal function of numerous enzymes that are involved in mitochondrial energy metabolism (Wikipedia). Cardiolipin biosynthesis occurs mainly in the mitochondria, but there also exists an alternative synthesis route for CDP-diacylglycerol that takes place in the endoplasmic reticulum. This second route may supplement this pathway. All membrane-localized enzymes are coloured dark green in the image. First, dihydroxyacetone phosphate (or glycerone phosphate) from glycolysis is used by the cytosolic enzyme glycerol-3-phosphate dehydrogenase [NAD(+)] to synthesize sn-glycerol 3-phosphate. Second, the mitochondrial outer membrane enzyme glycerol-3-phosphate acyltransferase esterifies an acyl-group to the sn-1 position of sn-glycerol 3-phosphate to form 1-acyl-sn-glycerol 3-phosphate (lysophosphatidic acid or LPA). Third, the enzyme 1-acyl-sn-glycerol-3-phosphate acyltransferase converts LPA into phosphatidic acid (PA or 1,2-diacyl-sn-glycerol 3-phosphate) by esterifying an acyl-group to the sn-2 position of the glycerol backbone. PA is then transferred to the inner mitochondrial membrane to continue cardiolipin synthesis. Fourth, magnesium-dependent phosphatidate cytidylyltransferase catalyzes the conversion of PA into CDP-diacylglycerol. Fifth, CDP-diacylglycerol--glycerol-3-phosphate 3-phosphatidyltransferase synthesizes phosphatidylglycerophosphate (PGP). Sixth, phosphatidylglycerophosphatase and protein-tyrosine phosphatase dephosphorylates PGP to form phosphatidylglycerol (PG). Last, cardiolipin synthase catalyzes the synthesis of cardiolipin by transferring a phosphatidyl group from a second CDP-diacylglycerol to PG. It requires a divalent metal cation cofactor.

References
PMID 16678169, PMID 21173190, PMID 22409430, PMID 16460752, PMID 24549054, PMID 7772607, PMID 14702039, PMID 17974005